AGORA2 Helicobacter pylori R056a: Transport, periplasmatic
Organism: Helicobacter pylori R056a
203 reactions.
Reactions are grouped by the subsystem they have in other AGORA2 strains.

1. acetoacetate diffusion extracellular to periplasm (ACACtex)
   Acetoacetate [extracellular] <-> Acetoacetate [periplasm]

2. Acetoacetate Transport via Proton Symport, periplasmatic (ACACt2pp)
   Acetoacetate [periplasm] + H+ [periplasm] <-> Acetoacetate [cytoplasm] + H+ [cytoplasm]

3. Adenine diffusion extracellular to periplasm (ADEtex)
   Adenine [extracellular] <-> Adenine [periplasm]

4. Adenosylcobalamin diffusion extracellular to periplasm (ADOCBLtex)
   Adenosylcobalamin [extracellular] <-> Adenosylcobalamin [periplasm]

5. Adenosylcobalamin transport via ABC system, periplasmatic (ADOCBLabcpp)
   Adenosylcobalamin [periplasm] + ATP [cytoplasm] + H2O [cytoplasm] -> Adenosylcobalamin [cytoplasm] + ADP [cytoplasm] + H+ [cytoplasm] + phosphate [cytoplasm]

6. 2-Oxoglutarate diffusion extracellular to periplasm (AKGtex)
   2-Oxoglutarate [extracellular] <-> 2-Oxoglutarate [periplasm]

7. 2-oxoglutarate reversible transport via symport, periplasmatic (AKGt2rpp)
   2-Oxoglutarate [periplasm] + H+ [periplasm] <-> 2-Oxoglutarate [cytoplasm] + H+ [cytoplasm]

8. L-alanyl-L-aspartate diffusion extracellular to periplasm (ALAASPtex)
   L-alanyl-L-aspartate [extracellular] <-> L-alanyl-L-aspartate [periplasm]

9. L-alanyl-L-aspartate transport via ABC system, periplasmatic (ALAASPabcpp)
   L-alanyl-L-aspartate [periplasm] + ATP [cytoplasm] + H2O [cytoplasm] -> ADP [cytoplasm] + L-alanyl-L-aspartate [cytoplasm] + H+ [cytoplasm] + phosphate [cytoplasm]

10. L-alanyl-L-glutamine diffusion extracellular to periplasm (ALAGLNtex)
   L-alanyl-L-glutamine [extracellular] <-> L-alanyl-L-glutamine [periplasm]

11. L-alanyl-L-glutamine transport via ABC system, periplasmatic (ALAGLNabcpp)
   L-alanyl-L-glutamine [periplasm] + ATP [cytoplasm] + H2O [cytoplasm] -> ADP [cytoplasm] + L-alanyl-L-glutamine [cytoplasm] + H+ [cytoplasm] + phosphate [cytoplasm]

12. L-alanyl-L-glutamate diffusion extracellular to periplasm (ALAGLUtex)
   L-alanyl-L-glutamate [extracellular] <-> L-alanyl-L-glutamate [periplasm]

13. L-alanyl-L-glutamate transport via ABC system, periplasmatic (ALAGLUabcpp)
   L-alanyl-L-glutamate [periplasm] + ATP [cytoplasm] + H2O [cytoplasm] -> ADP [cytoplasm] + L-alanyl-L-glutamate [cytoplasm] + H+ [cytoplasm] + phosphate [cytoplasm]

14. L-alanylglycine diffusion extracellular to periplasm (ALAGLYtex)
   L-alanylglycine [extracellular] <-> L-alanylglycine [periplasm]

15. L-alanylglycine transport via ABC system, periplasmatic (ALAGLYabcpp)
   L-alanylglycine [periplasm] + ATP [cytoplasm] + H2O [cytoplasm] -> ADP [cytoplasm] + L-alanylglycine [cytoplasm] + H+ [cytoplasm] + phosphate [cytoplasm]

16. L-alanyl-L-histidine diffusion extracellular to periplasm (ALAHIStex)
   L-alanyl-L-histidine [extracellular] <-> L-alanyl-L-histidine [periplasm]

17. L-alanyl-L-histidine transport via ABC system, periplasmatic (ALAHISabcpp)
   L-alanyl-L-histidine [periplasm] + ATP [cytoplasm] + H2O [cytoplasm] -> ADP [cytoplasm] + L-alanyl-L-histidine [cytoplasm] + H+ [cytoplasm] + phosphate [cytoplasm]

18. L-alanyl-L-leucine diffusion extracellular to periplasm (ALALEUtex)
   L-alanyl-L-leucine [extracellular] <-> L-alanyl-L-leucine [periplasm]

19. L-alanyl-L-leucine transport via ABC system, periplasmatic (ALALEUabcpp)
   L-alanyl-L-leucine [periplasm] + ATP [cytoplasm] + H2O [cytoplasm] -> ADP [cytoplasm] + L-alanyl-L-leucine [cytoplasm] + H+ [cytoplasm] + phosphate [cytoplasm]

20. L-alanyl-L-threonine diffusion extracellular to periplasm (ALATHRtex)
   L-alanyl-L-threonine [extracellular] <-> L-alanyl-L-threonine [periplasm]

21. L-alanyl-L-threonine transport via ABC system, periplasmatic (ALATHRabcpp)
   L-alanyl-L-threonine [periplasm] + ATP [cytoplasm] + H2O [cytoplasm] -> ADP [cytoplasm] + L-alanyl-L-threonine [cytoplasm] + H+ [cytoplasm] + phosphate [cytoplasm]

22. L-alanine diffusion extracellular to periplasm (ALA_Ltex)
   L-alanine [extracellular] <-> L-alanine [periplasm]

23. L-Alanine Reversible Transport via Proton Symport, periplasmatic (ALAt2rpp)
   L-alanine [periplasm] + H+ [periplasm] <-> L-alanine [cytoplasm] + H+ [cytoplasm]

24. L-arginine diffusion extracellular to periplasm (ARG_Ltex)
   L-arginine [extracellular] <-> L-arginine [periplasm]

25. L-arginine transport via ABC system, periplasmatic (ARGabcpp), EC 3.6.3.21
   L-arginine [periplasm] + ATP [cytoplasm] + H2O [cytoplasm] -> ADP [cytoplasm] + L-arginine [cytoplasm] + H+ [cytoplasm] + phosphate [cytoplasm]

26. L-asparagine diffusion extracellular to periplasm (ASN_Ltex)
   L-asparagine [extracellular] <-> L-asparagine [periplasm]

27. L-asparagine reversible transport via proton symport, periplasmatic (ASNt2rpp)
   L-asparagine [periplasm] + H+ [periplasm] <-> L-asparagine [cytoplasm] + H+ [cytoplasm]

28. L-aspartate diffusion extracellular to periplasm (ASP_Ltex)
   L-aspartate [extracellular] <-> L-aspartate [periplasm]

29. L-aspartate reversible transport via proton symport, periplasmatic (ASPt2rpp)
   L-aspartate [periplasm] + H+ [periplasm] <-> L-aspartate [cytoplasm] + H+ [cytoplasm]

30. Biotin diffusion extracellular to periplasm (BTNtex)
   Biotin [extracellular] <-> Biotin [periplasm]

31. butyrate diffusion extracellular to periplasm (BUTtex)
   Butyrate [extracellular] <-> Butyrate [periplasm]

32. Butyrate Transport via Proton Symport, Reversible, periplasmatic (BUTt2rpp)
   Butyrate [periplasm] + H+ [periplasm] <-> Butyrate [cytoplasm] + H+ [cytoplasm]

33. Benzamide transport via proton symport, periplasm (BZAMt2rpp)
   Benzamide [periplasm] + H+ [periplasm] <-> Benzamide [cytoplasm] + H+ [cytoplasm]

34. beta-glucuronidase reaction product export Benzoate, periplasmatic (BZtepp)
   benzoate [cytoplasm] -> benzoate [periplasm]

35. benzoate diffusion extracellular to periplasm (BZtex)
   benzoate [extracellular] <-> benzoate [periplasm]

36. chenodeoxycholate diffusion extracellular to periplasm (C02528tex)
   chenodeoxycholate [extracellular] <-> chenodeoxycholate [periplasm]

37. calcium(2+) diffusion extracellular to periplasm (CA2tex), EC 3.6.3.8
   calcium(2+) [extracellular] <-> calcium(2+) [periplasm]

38. Calcium transport via proton antiport, irreversible, periplasmatic (CAt4ipp)
   calcium(2+) [periplasm] + H+ [cytoplasm] -> calcium(2+) [cytoplasm] + H+ [periplasm]

39. cadmium transport out via ABC system, periplasmatic (CD2abc1pp)
   ATP [cytoplasm] + Cadmium [cytoplasm] + H2O [cytoplasm] -> ADP [cytoplasm] + Cadmium [periplasm] + H+ [cytoplasm] + phosphate [cytoplasm]

40. Cadmium diffusion extracellular to periplasm (CD2tex)
   Cadmium [extracellular] <-> Cadmium [periplasm]

41. L-cysteinylglycine diffusion extracellular to periplasm (CGLYtex)
   L-cysteinylglycine [extracellular] <-> L-cysteinylglycine [periplasm]

42. L-cysteinylglycine transport via ABC system, periplasmatic (CGLYabcpp)
   ATP [cytoplasm] + L-cysteinylglycine [periplasm] + H2O [cytoplasm] -> ADP [cytoplasm] + L-cysteinylglycine [cytoplasm] + H+ [cytoplasm] + phosphate [cytoplasm]

43. Cholate diffusion extracellular to periplasm (CHOLATEtex)
   Cholate [extracellular] <-> Cholate [periplasm]

44. Chloride diffusion extracellular to periplasm (CLtex)
   Chloride [extracellular] <-> Chloride [periplasm]

45. Major Facilitator(MFS) TCDB:2.A.1.14.6, periplasmatic (r2137pp)
   Chloride [periplasm] <-> Chloride [cytoplasm]

46. carbon dioxide diffusion extracellular to periplasm (CO2tex)
   CO2 [extracellular] <-> CO2 [periplasm]

47. CO2 Transporter via Diffusion, periplasmatic (CO2tpp)
   CO2 [periplasm] <-> CO2 [cytoplasm]

48. Co2+ diffusion extracellular to periplasm (COBALT2tex)
   Co2+ [extracellular] <-> Co2+ [periplasm]

49. cobalt transport in/out via permease (no H+), periplasmatic (COBALTt5pp)
   Co2+ [cytoplasm] <-> Co2+ [periplasm]

50. Cu2+ diffusion extracellular to periplasm (CU2tex)
   Cu2+ [extracellular] <-> Cu2+ [periplasm]

51. Copper transport via ABC system, periplasmatic (Cuabcpp)
   ATP [cytoplasm] + Cu2+ [periplasm] + H2O [cytoplasm] -> ADP [cytoplasm] + Cu2+ [cytoplasm] + H+ [cytoplasm] + phosphate [cytoplasm]

52. Copper export via ATPase, periplasmatic (Cut1pp)
   ATP [cytoplasm] + Cu2+ [cytoplasm] + H2O [cytoplasm] -> ADP [cytoplasm] + Cu2+ [periplasm] + H+ [cytoplasm] + phosphate [cytoplasm]

53. L-cysteine diffusion extracellular to periplasm (CYS_Ltex)
   L-cysteine [extracellular] <-> L-cysteine [periplasm]

54. L-cysteine reversible transport via proton symport, periplasmatic (CYSt2rpp)
   L-cysteine [periplasm] + H+ [periplasm] <-> L-cysteine [cytoplasm] + H+ [cytoplasm]

55. deoxycholic acid diffusion extracellular to periplasm (DCHACtex)
   deoxycholic acid [extracellular] <-> deoxycholic acid [periplasm]

56. laurate diffusion extracellular to periplasm (DDCAtex)
   laurate [extracellular] <-> laurate [periplasm]

57. Fatty acid (dodecanoate) transport via facilitated irreversible diffusion, periplasmatic (DDCAtpp)
   laurate [periplasm] <-> laurate [cytoplasm]

58. glycochenodeoxycholate diffusion extracellular to periplasm (DGCHOLtex)
   glycochenodeoxycholate [extracellular] <-> glycochenodeoxycholate [periplasm]

59. Fe2+ diffusion extracellular to periplasm (FE2tex)
   Fe2+ [extracellular] <-> Fe2+ [periplasm]

60. iron (II) transport via ABC system, periplasmatic (FE2abcpp)
   ATP [cytoplasm] + Fe2+ [periplasm] + H2O [cytoplasm] -> ADP [cytoplasm] + Fe2+ [cytoplasm] + H+ [cytoplasm] + phosphate [cytoplasm]

61. Fe3+ diffusion extracellular to periplasm (FE3tex)
   Fe3+ [extracellular] <-> Fe3+ [periplasm]

62. iron (III) transport via ABC system, periplasmatic (FE3abcpp), EC 3.6.3.30
   ATP [cytoplasm] + Fe3+ [periplasm] + H2O [cytoplasm] -> ADP [cytoplasm] + Fe3+ [cytoplasm] + H+ [cytoplasm] + phosphate [cytoplasm]

63. Folate diffusion extracellular to periplasm (FOLtex)
   Folate [extracellular] <-> Folate [periplasm]

64. FOLt, periplasmatic (FOLtpp)
   Folate [periplasm] + H+ [periplasm] <-> Folate [cytoplasm] + H+ [cytoplasm]

65. Fumarate diffusion extracellular to periplasm (FUMtex)
   Fumarate [extracellular] <-> Fumarate [periplasm]

66. fumarate reversible transport via symport, periplasmatic (FUMt2rpp)
   Fumarate [periplasm] + H+ [periplasm] <-> Fumarate [cytoplasm] + H+ [cytoplasm]

67. D-Galactose diffusion extracellular to periplasm (GALtex)
   D-Galactose [extracellular] <-> D-Galactose [periplasm]

68. D-Galactose Transport via Proton Symport, periplasmatic (GALt2_2pp)
   D-Galactose [periplasm] + 2 H+ [periplasm] <-> D-Galactose [cytoplasm] + 2 H+ [cytoplasm]

69. Glycocholate diffusion extracellular to periplasm (GCHOLAtex)
   glycocholate [extracellular] <-> glycocholate [periplasm]

70. D-gluconate diffusion extracellular to periplasm (GLCNtex)
   D-gluconate [extracellular] <-> D-gluconate [periplasm]

71. D-gluconate transport via proton symport, reversible, periplasmatic (GLCNt2rpp)
   D-gluconate [periplasm] + H+ [periplasm] <-> D-gluconate [cytoplasm] + H+ [cytoplasm]

72. D-glucose diffusion extracellular to periplasm (GLC_Dtex)
   D-glucose [extracellular] <-> D-glucose [periplasm]

73. D-glucose transport in via proton symport, periplasmatic (GLCt2pp)
   D-glucose [periplasm] + H+ [periplasm] -> D-glucose [cytoplasm] + H+ [cytoplasm]

74. L-glutamine diffusion extracellular to periplasm (GLN_Ltex)
   L-glutamine [extracellular] <-> L-glutamine [periplasm]

75. L-glutamate diffusion extracellular to periplasm (GLU_Ltex)
   L-glutamate [extracellular] <-> L-glutamate [periplasm]

76. Na+/glutamate symport (reversible), periplasmatic (GLUt4rpp)
   L-glutamate [periplasm] + Sodium [periplasm] <-> L-glutamate [cytoplasm] + Sodium [cytoplasm]

77. Glycyl-L-asparagine diffusion extracellular to periplasm (GLYASNtex)
   Glycyl-L-asparagine [extracellular] <-> Glycyl-L-asparagine [periplasm]

78. Glycyl-L-asparagine transport via ABC system, periplasmatic (GLYASNabcpp)
   ATP [cytoplasm] + Glycyl-L-asparagine [periplasm] + H2O [cytoplasm] -> ADP [cytoplasm] + Glycyl-L-asparagine [cytoplasm] + H+ [cytoplasm] + phosphate [cytoplasm]

79. Glycyl-L-aspartate diffusion extracellular to periplasm (GLYASPtex)
   Glycyl-L-aspartate [extracellular] <-> Glycyl-L-aspartate [periplasm]

80. Glycyl-L-aspartate transport via ABC system, periplasmatic (GLYASPabcpp)
   ATP [cytoplasm] + Glycyl-L-aspartate [periplasm] + H2O [cytoplasm] -> ADP [cytoplasm] + Glycyl-L-aspartate [cytoplasm] + H+ [cytoplasm] + phosphate [cytoplasm]

81. glycine betaine diffusion extracellular to periplasm (GLYBtex)
   glycine betaine [extracellular] <-> glycine betaine [periplasm]

82. Glycine betaine transport via ABC system, periplasmatic (GLYBabcpp)
   ATP [cytoplasm] + glycine betaine [periplasm] + H2O [cytoplasm] -> ADP [cytoplasm] + glycine betaine [cytoplasm] + H+ [cytoplasm] + phosphate [cytoplasm]

83. Gly-Cys diffusion extracellular to periplasm (GLYCYStex)
   Gly-Cys [extracellular] <-> Gly-Cys [periplasm]

84. Gly-Cys ABC transporter, periplasmatic (GLYCYSabcpp)
   ATP [cytoplasm] + Gly-Cys [periplasm] + H2O [cytoplasm] -> ADP [cytoplasm] + Gly-Cys [cytoplasm] + H+ [cytoplasm] + phosphate [cytoplasm]

85. Glycyl-L-glutamine diffusion extracellular to periplasm (GLYGLNtex)
   Glycyl-L-glutamine [extracellular] <-> Glycyl-L-glutamine [periplasm]

86. Glycyl-L-glutamine transport via ABC system, periplasmatic (GLYGLNabcpp)
   ATP [cytoplasm] + Glycyl-L-glutamine [periplasm] + H2O [cytoplasm] -> ADP [cytoplasm] + Glycyl-L-glutamine [cytoplasm] + H+ [cytoplasm] + phosphate [cytoplasm]

87. Glycyl-L-glutamate diffusion extracellular to periplasm (GLYGLUtex)
   Glycyl-L-glutamate [extracellular] <-> Glycyl-L-glutamate [periplasm]

88. Glycyl-L-glutamate transport via ABC system, periplasmatic (GLYGLUabcpp)
   ATP [cytoplasm] + Glycyl-L-glutamate [periplasm] + H2O [cytoplasm] -> ADP [cytoplasm] + Glycyl-L-glutamate [cytoplasm] + H+ [cytoplasm] + phosphate [cytoplasm]

89. Glycylleucine diffusion extracellular to periplasm (GLYLEUtex)
   Glycylleucine [extracellular] <-> Glycylleucine [periplasm]

90. Transport of Glycylleucine by the Apical Pept1 Amino Acid Transporters, periplasmatic (GLYLEUPEPT1tcpp)
   Glycylleucine [periplasm] + H+ [periplasm] -> Glycylleucine [cytoplasm] + H+ [cytoplasm]

91. Glycyl-L-methionine diffusion extracellular to periplasm (GLYMETtex)
   Glycyl-L-methionine [extracellular] <-> Glycyl-L-methionine [periplasm]

92. Glycyl-L-methionine transport via ABC system, periplasmatic (GLYMETabcpp)
   ATP [cytoplasm] + Glycyl-L-methionine [periplasm] + H2O [cytoplasm] -> ADP [cytoplasm] + Glycyl-L-methionine [cytoplasm] + H+ [cytoplasm] + phosphate [cytoplasm]

93. Glycylphenylalanine diffusion extracellular to periplasm (GLYPHEtex)
   Glycylphenylalanine [extracellular] <-> Glycylphenylalanine [periplasm]

94. Glycyl-L-phenylalanine transport via ABC system, periplasmatic (GLYPHEabcpp)
   ATP [cytoplasm] + Glycylphenylalanine [periplasm] + H2O [cytoplasm] -> ADP [cytoplasm] + Glycylphenylalanine [cytoplasm] + H+ [cytoplasm] + phosphate [cytoplasm]

95. Glycylproline diffusion extracellular to periplasm (GLYPROtex)
   Glycylproline [extracellular] <-> Glycylproline [periplasm]

96. Glycyl-L-proline transport via ABC system, periplasmatic (GLYPROabcpp)
   ATP [cytoplasm] + Glycylproline [periplasm] + H2O [cytoplasm] -> ADP [cytoplasm] + Glycylproline [cytoplasm] + H+ [cytoplasm] + phosphate [cytoplasm]

97. Glycyl-L-tyrosine diffusion extracellular to periplasm (GLYTYRtex)
   Glycyl-L-tyrosine [extracellular] <-> Glycyl-L-tyrosine [periplasm]

98. Glycyl-L-tyrosine transport via ABC system, periplasmatic (GLYTYRabcpp)
   ATP [cytoplasm] + Glycyl-L-tyrosine [periplasm] + H2O [cytoplasm] -> ADP [cytoplasm] + Glycyl-L-tyrosine [cytoplasm] + H+ [cytoplasm] + phosphate [cytoplasm]

99. Glycine diffusion extracellular to periplasm (GLYtex)
   Glycine [extracellular] <-> Glycine [periplasm]

100. Water diffusion extracellular to periplasm (H2Otex)
   H2O [extracellular] <-> H2O [periplasm]

101. H2O Transport via Diffusion, periplasmatic (H2Otpp)
   H2O [periplasm] <-> H2O [cytoplasm]

102. Hydrogen sulfide diffusion extracellular to periplasm (H2Stex)
   Hydrogen sulfide [extracellular] <-> Hydrogen sulfide [periplasm]

103. h2s transport (diffusion), periplasmatic (H2Stpp)
   Hydrogen sulfide [periplasm] <-> Hydrogen sulfide [cytoplasm]

104. Mercury (Hg+2) ABC transporter, periplasmatic (HG2abcpp)
   ATP [cytoplasm] + H2O [cytoplasm] + Hg2+ [cytoplasm] -> ADP [cytoplasm] + H+ [cytoplasm] + Hg2+ [periplasm] + phosphate [cytoplasm]

105. Hg2+ diffusion extracellular to periplasm (HG2tex)
   Hg2+ [extracellular] <-> Hg2+ [periplasm]

106. L-histidine diffusion extracellular to periplasm (HIS_Ltex)
   L-histidine [extracellular] <-> L-histidine [periplasm]

107. L-histidine reversible transport via proton symport, periplasmatic (HISt2rpp)
   H+ [periplasm] + L-histidine [periplasm] <-> H+ [cytoplasm] + L-histidine [cytoplasm]

108. Hypoxanthine diffusion extracellular to periplasm (HXANtex)
   Hypoxanthine [extracellular] <-> Hypoxanthine [periplasm]

109. Hypoxanthine Transport, periplasmatic (HYXNtpp)
   Hypoxanthine [periplasm] <-> Hypoxanthine [cytoplasm]

110. proton diffusion extracellular to periplasm (Htex)
   H+ [extracellular] <-> H+ [periplasm]

111. L-isoleucine diffusion extracellular to periplasm (ILE_Ltex)
   L-isoleucine [extracellular] <-> L-isoleucine [periplasm]

112. L-isoleucine reversible transport via proton symport, periplasmatic (ILEt2rpp)
   H+ [periplasm] + L-isoleucine [periplasm] <-> H+ [cytoplasm] + L-isoleucine [cytoplasm]

113. potassium diffusion extracellular to periplasm (Ktex)
   potassium [extracellular] <-> potassium [periplasm]

114. potassium transport via uniport reversible (facilitated diffusion), periplasmatic (Kt1rpp)
   potassium [periplasm] <-> potassium [cytoplasm]

115. ZN2t4, periplasmatic (ZN2t4pp)
   H+ [periplasm] + potassium [periplasm] + Zinc [cytoplasm] <-> H+ [cytoplasm] + potassium [cytoplasm] + Zinc [periplasm]

116. Zinc diffusion extracellular to periplasm (ZN2tex)
   Zinc [extracellular] <-> Zinc [periplasm]

117. L-lactate diffusion extracellular to periplasm (LAC_Ltex)
   L-lactate [extracellular] <-> L-lactate [periplasm]

118. L-Lactate Reversible Transport via Proton Symport, periplasmatic (L_LACt2rpp)
   H+ [periplasm] + L-lactate [periplasm] <-> H+ [cytoplasm] + L-lactate [cytoplasm]

119. L-leucine diffusion extracellular to periplasm (LEU_Ltex)
   L-leucine [extracellular] <-> L-leucine [periplasm]

120. L-leucine reversible transport via proton symport, periplasmatic (LEUt2rpp)
   H+ [periplasm] + L-leucine [periplasm] <-> H+ [cytoplasm] + L-leucine [cytoplasm]

121. L-lysine diffusion extracellular to periplasm (LYS_Ltex)
   L-lysine [extracellular] <-> L-lysine [periplasm]

122. L-lysine transport out via proton antiport reversible, periplasmatic (LYSt3rpp)
   H+ [periplasm] + L-lysine [cytoplasm] <-> H+ [cytoplasm] + L-lysine [periplasm]

123. Glycodeoxycholic Acid diffusion extracellular to periplasm (M01989tex)
   Glycodeoxycholic Acid [extracellular] <-> Glycodeoxycholic Acid [periplasm]

124. (S)-malate(2-) diffusion extracellular to periplasm (MAL_Ltex)
   L-malate [extracellular] <-> L-malate [periplasm]

125. na1[c]/malate symporter, periplasmatic (MALNAtpp)
   L-malate [periplasm] + Sodium [periplasm] <-> L-malate [cytoplasm] + Sodium [cytoplasm]

126. L-malate reversible transport via proton symport, periplasmatic (MALt2rpp)
   H+ [periplasm] + L-malate [periplasm] <-> H+ [cytoplasm] + L-malate [cytoplasm]

127. L-methionyl-L-alanine diffusion extracellular to periplasm (METALAtex)
   L-methionyl-L-alanine [extracellular] <-> L-methionyl-L-alanine [periplasm]

128. L-methionyl-L-alanine transport via ABC system, periplasmatic (METALAabcpp)
   ATP [cytoplasm] + H2O [cytoplasm] + L-methionyl-L-alanine [periplasm] -> ADP [cytoplasm] + H+ [cytoplasm] + L-methionyl-L-alanine [cytoplasm] + phosphate [cytoplasm]

129. L-methionine-R-sulfoxide diffusion extracellular to periplasm (METSOX_R_Ltex)
   L-methionine-R-sulfoxide [extracellular] <-> L-methionine-R-sulfoxide [periplasm]

130. L-methionine R-oxide transport via ABC system, periplasmatic (METSOX2abcpp)
   ATP [cytoplasm] + H2O [cytoplasm] + L-methionine-R-sulfoxide [periplasm] -> ADP [cytoplasm] + H+ [cytoplasm] + L-methionine-R-sulfoxide [cytoplasm] + phosphate [cytoplasm]

131. L-Methionine Sulfoxide diffusion extracellular to periplasm (METSOX_S_Ltex)
   L-Methionine Sulfoxide [extracellular] <-> L-Methionine Sulfoxide [periplasm]

132. L-methionine S-oxide transport via ABC system, periplasmatic (METSOX1abcpp)
   ATP [cytoplasm] + H2O [cytoplasm] + L-Methionine Sulfoxide [periplasm] -> ADP [cytoplasm] + H+ [cytoplasm] + L-Methionine Sulfoxide [cytoplasm] + phosphate [cytoplasm]

133. D-Methionine diffusion extracellular to periplasm (MET_Dtex)
   D-Methionine [extracellular] <-> D-Methionine [periplasm]

134. D-methionine transport via ABC system, periplasmatic (METDabcpp)
   ATP [cytoplasm] + H2O [cytoplasm] + D-Methionine [periplasm] -> ADP [cytoplasm] + H+ [cytoplasm] + D-Methionine [cytoplasm] + phosphate [cytoplasm]

135. L-methionine diffusion extracellular to periplasm (MET_Ltex)
   L-methionine [extracellular] <-> L-methionine [periplasm]

136. L-methionine transport via ABC system, periplasmatic (METabcpp)
   ATP [cytoplasm] + H2O [cytoplasm] + L-methionine [periplasm] -> ADP [cytoplasm] + H+ [cytoplasm] + L-methionine [cytoplasm] + phosphate [cytoplasm]

137. magnesium diffusion extracellular to periplasm (MG2tex)
   magnesium [extracellular] <-> magnesium [periplasm]

138. magnesium transport via ABC system, periplasmatic (MG2abcpp)
   ATP [cytoplasm] + H2O [cytoplasm] + magnesium [periplasm] -> ADP [cytoplasm] + H+ [cytoplasm] + magnesium [cytoplasm] + phosphate [cytoplasm]

139. magnesium transport in/out via permease (no H+), periplasmatic (MGt5pp)
   magnesium [cytoplasm] <-> magnesium [periplasm]

140. Menaquinone Secretion/ Uptake (Menaquinone 8), periplasmatic (MK8tpp)
   Menaquinone 8 [cytoplasm] <-> Menaquinone 8 [periplasm]

141. Menaquinone 8 diffusion extracellular to periplasm (MQN8tex)
   Menaquinone 8 [extracellular] <-> Menaquinone 8 [periplasm]

142. Mn2+ diffusion extracellular to periplasm (MN2tex)
   Mn2+ [extracellular] <-> Mn2+ [periplasm]

143. manganese transport in via proton symport, periplasmatic (MNt2pp)
   H+ [periplasm] + Mn2+ [periplasm] -> H+ [cytoplasm] + Mn2+ [cytoplasm]

144. Sodium diffusion extracellular to periplasm (NA1tex)
   Sodium [extracellular] <-> Sodium [periplasm]

145. nark, periplasmatic (NARKpp)
   Nitrite [cytoplasm] -> Nitrite [periplasm]

146. Nitrite diffusion extracellular to periplasm (NO2tex)
   Nitrite [extracellular] <-> Nitrite [periplasm]

147. sodium transport out via proton antiport, periplasmatic (NAt3pp)
   H+ [periplasm] + Sodium [cytoplasm] -> H+ [cytoplasm] + Sodium [periplasm]

148. Nicotinamide transport by proton symport reversible, periplasmatic (NCAMt2rpp)
   H+ [cytoplasm] + Nicotinamide [cytoplasm] <-> H+ [periplasm] + Nicotinamide [periplasm]

149. Nicotinamide diffusion extracellular to periplasm (NCAMtex)
   Nicotinamide [extracellular] <-> Nicotinamide [periplasm]

150. Transport of Ammonium ion, periplasmatic (NH4tbpp)
   Ammonium [periplasm] <-> Ammonium [cytoplasm]

151. Ammonium diffusion extracellular to periplasm (NH4tex)
   Ammonium [extracellular] <-> Ammonium [periplasm]

152. nickel diffusion extracellular to periplasm (NI2tex)
   nickel [extracellular] <-> nickel [periplasm]

153. nickel transport via ABC system, periplasmatic (NIabcpp)
   ATP [cytoplasm] + H2O [cytoplasm] + nickel [periplasm] -> ADP [cytoplasm] + H+ [cytoplasm] + nickel [cytoplasm] + phosphate [cytoplasm]

154. O2 transport in via diffusion, periplasmatic (O2t5ipp)
   O2 [periplasm] -> O2 [cytoplasm]

155. O2 diffusion extracellular to periplasm (O2tex)
   O2 [extracellular] <-> O2 [periplasm]

156. Lead diffusion extracellular to periplasm (PBtex)
   Lead [extracellular] <-> Lead [periplasm]

157. Lead (Pb+2) ABC transporter, periplasmatic (PBtpp)
   ATP [cytoplasm] + H2O [cytoplasm] + Lead [cytoplasm] -> ADP [cytoplasm] + H+ [cytoplasm] + Lead [periplasm] + phosphate [cytoplasm]

158. Protoheme diffusion extracellular to periplasm (PHEMEtex)
   Protoheme [extracellular] <-> Protoheme [periplasm]

159. Heme transport via ABC system, periplasmatic (HEMEtipp)
   ATP [cytoplasm] + H2O [cytoplasm] + Protoheme [periplasm] -> ADP [cytoplasm] + H+ [cytoplasm] + Protoheme [cytoplasm] + phosphate [cytoplasm]

160. L-phenylalanine diffusion extracellular to periplasm (PHE_Ltex)
   L-phenylalanine [extracellular] <-> L-phenylalanine [periplasm]

161. L-phenylalanine reversible transport via proton symport, periplasmatic (PHEt2rpp)
   H+ [periplasm] + L-phenylalanine [periplasm] <-> H+ [cytoplasm] + L-phenylalanine [cytoplasm]

162. Pimelate diffusion extracellular to periplasm (PIMEtex)
   Pimelate [extracellular] <-> Pimelate [periplasm]

163. pimelate transport via diffusion, reversible, periplasmatic (PIMEtrpp)
   Pimelate [periplasm] <-> Pimelate [cytoplasm]

164. Transport of Orthophosphate, periplasmatic (PIt6bpp)
   H+ [periplasm] + phosphate [periplasm] <-> H+ [cytoplasm] + phosphate [cytoplasm]

165. hydrogenphosphate diffusion extracellular to periplasm (PItex)
   phosphate [extracellular] <-> phosphate [periplasm]

166. (R)-Pantothenate diffusion extracellular to periplasm (PNTO_Rtex)
   (R)-Pantothenate [extracellular] <-> (R)-Pantothenate [periplasm]

167. Pantothenate sodium symporter, periplasmatic (PNTOt4pp)
   Sodium [periplasm] + (R)-Pantothenate [periplasm] -> Sodium [cytoplasm] + (R)-Pantothenate [cytoplasm]

168. Diphosphate export via proton symport, periplasmatic (PPIt2epp)
   H+ [cytoplasm] + Diphosphate [cytoplasm] -> H+ [periplasm] + Diphosphate [periplasm]

169. Diphosphate diffusion extracellular to periplasm (PPItex)
   Diphosphate [extracellular] <-> Diphosphate [periplasm]

170. L-proline diffusion extracellular to periplasm (PRO_Ltex)
   L-proline [extracellular] <-> L-proline [periplasm]

171. L-proline transport via ABC system, periplasmatic (PROabcpp)
   ATP [cytoplasm] + H2O [cytoplasm] + L-proline [periplasm] -> ADP [cytoplasm] + H+ [cytoplasm] + phosphate [cytoplasm] + L-proline [cytoplasm]

172. proline transporter, periplasmatic (PROt4rpp)
   Sodium [periplasm] + L-proline [periplasm] <-> Sodium [cytoplasm] + L-proline [cytoplasm]

173. Putrescine diffusion extracellular to periplasm (PTRCtex)
   Putrescine [extracellular] <-> Putrescine [periplasm]

174. putrescine transport in via proton symport, periplasmatic (PTRCt2pp)
   H+ [periplasm] + Putrescine [periplasm] -> H+ [cytoplasm] + Putrescine [cytoplasm]

175. Pyridoxine diffusion extracellular to periplasm (PYDXNtex)
   Pyridoxine [extracellular] <-> Pyridoxine [periplasm]

176. Pyridoxine transport via ECF transporter, periplasmatic (PYDXNabcpp)
   ATP [cytoplasm] + H2O [cytoplasm] + Pyridoxine [periplasm] -> ADP [cytoplasm] + H+ [cytoplasm] + phosphate [cytoplasm] + Pyridoxine [cytoplasm]

177. pyruvate diffusion extracellular to periplasm (PYRtex)
   Pyruvate [extracellular] <-> Pyruvate [periplasm]

178. Transport of Pyruvate Reversible via Proton Symport, periplasmatic (PYRt2rpp)
   H+ [periplasm] + Pyruvate [periplasm] <-> H+ [cytoplasm] + Pyruvate [cytoplasm]

179. Riboflavin diffusion extracellular to periplasm (RIBFLVtex)
   Riboflavin [extracellular] <-> Riboflavin [periplasm]

180. riboflavin transport in via proton symport reversible, periplasmatic (RIBFLVt2rpp)
   H+ [periplasm] + Riboflavin [periplasm] <-> H+ [cytoplasm] + Riboflavin [cytoplasm]

181. L-serine diffusion extracellular to periplasm (SER_Ltex)
   L-serine [extracellular] <-> L-serine [periplasm]

182. Major Facilitator (Mfs) Tcdb:2.A.18.8.1, periplasmatic (r2471pp)
   H+ [periplasm] + L-serine [periplasm] -> H+ [cytoplasm] + L-serine [cytoplasm]

183. Major Facilitator (Mfs) Tcdb:2.A.1.44.1, periplasmatic (r2526pp)
   L-serine [periplasm] <-> L-serine [cytoplasm]

184. sulfate diffusion extracellular to periplasm (SO4tex)
   sulfate [extracellular] <-> sulfate [periplasm]

185. sulfate transport in via proton symport, periplasmatic (SO4t2pp)
   H+ [periplasm] + sulfate [periplasm] <-> H+ [cytoplasm] + sulfate [cytoplasm]

186. Spermidine diffusion extracellular to periplasm (SPMDtex)
   Spermidine [extracellular] <-> Spermidine [periplasm]

187. spermidine transport via ABC system, periplasmatic (SPMDabcpp), EC 3.6.3.31
   ATP [cytoplasm] + H2O [cytoplasm] + Spermidine [periplasm] -> ADP [cytoplasm] + H+ [cytoplasm] + phosphate [cytoplasm] + Spermidine [cytoplasm]

188. Succinate diffusion extracellular to periplasm (SUCCtex)
   Succinate [extracellular] <-> Succinate [periplasm]

189. succinate transport via proton symport, periplasmatic (SUCCt2rpp)
   H+ [periplasm] + Succinate [periplasm] <-> H+ [cytoplasm] + Succinate [cytoplasm]

190. Taurine diffusion extracellular to periplasm (TAURtex)
   Taurine [extracellular] <-> Taurine [periplasm]

191. Taurocholate diffusion extracellular to periplasm (TCHOLAtex)
   taurocholate [extracellular] <-> taurocholate [periplasm]

192. taurochenodeoxycholate diffusion extracellular to periplasm (TDCHOLAtex)
   taurochenodeoxycholate [extracellular] <-> taurochenodeoxycholate [periplasm]

193. Taurodeoxycholic acid diffusion extracellular to periplasm (TDECHOLAtex)
   Taurodeoxycholic acid [extracellular] <-> Taurodeoxycholic acid [periplasm]

194. Thiamin diffusion extracellular to periplasm (THMtex)
   Thiamin [extracellular] <-> Thiamin [periplasm]

195. thiamine transport via ABC system, periplasmatic (THMabcpp)
   ATP [cytoplasm] + H2O [cytoplasm] + Thiamin [periplasm] -> ADP [cytoplasm] + H+ [cytoplasm] + phosphate [cytoplasm] + Thiamin [cytoplasm]

196. Thymidine diffusion extracellular to periplasm (THYMDtex)
   Thymidine [extracellular] <-> Thymidine [periplasm]

197. Thymidine Transport in via Proton Symport Reversible, periplasmatic (THMDt2rpp)
   H+ [periplasm] + Thymidine [periplasm] <-> H+ [cytoplasm] + Thymidine [cytoplasm]

198. tetradecanoate (n-C14:0) diffusion extracellular to periplasm (TTDCAtex)
   tetradecanoate (n-C14:0) [extracellular] <-> tetradecanoate (n-C14:0) [periplasm]

199. Tetradecanoate transport via proton symport, periplasmatic (TTDCAt2pp)
   H+ [periplasm] + tetradecanoate (n-C14:0) [periplasm] -> H+ [cytoplasm] + tetradecanoate (n-C14:0) [cytoplasm]

200. Urea diffusion extracellular to periplasm (UREAtex)
   Urea [extracellular] <-> Urea [periplasm]

201. Urea Transport via Facilitate Diffusion, periplasmatic (UREAtpp)
   Urea [periplasm] <-> Urea [cytoplasm]

202. L-valine diffusion extracellular to periplasm (VAL_Ltex)
   L-valine [extracellular] <-> L-valine [periplasm]

203. L-valine reversible transport via proton symport, periplasmatic (VALt2rpp)
   H+ [periplasm] + L-valine [periplasm] <-> H+ [cytoplasm] + L-valine [cytoplasm]